# Inositol phosphate metabolism - Streptomyces sp. N50
KEGG pathway strk00562
Organism: Streptomyces sp. N50 (Prokaryotes > Bacteria > Actinomycetota > Streptomyces)
Derived from the reference map by orthology, which does not show that the pathway is active here.
Only part of this genome's gene assignments is listed here.
Class: Metabolism > Carbohydrate metabolism

[Reactions]
- myo-Inositol <=> 2,4,6/3,5-Pentahydroxycyclohexanone. myo-Inositol + NAD+ <=> 2,4,6/3,5-Pentahydroxycyclohexanone + NADH + H+ (R01183, EC 1.1.1.18). Catalysed by myo-inositol 2-dehydrogenase / D-chiro-inositol 1-dehydrogenase: R2B38_37705.
- 2-Deoxy-5-keto-D-gluconic acid => 2-Deoxy-5-keto-D-gluconic acid 6-phosphate. 2-Deoxy-5-keto-D-gluconic acid + ATP <=> 2-Deoxy-5-keto-D-gluconic acid 6-phosphate + ADP (R05661, EC 2.7.1.92). Catalysed by 5-dehydro-2-deoxygluconokinase: iolC (R2B38_13385), iolC (R2B38_37665), iolC (R2B38_44385).
- Glycerone phosphate => D-Glyceraldehyde 3-phosphate. D-Glyceraldehyde 3-phosphate <=> Glycerone phosphate (R01015, EC 5.3.1.1). Catalysed by triosephosphate isomerase (TIM): tpiA (R2B38_08155).
- 1D-chiro-Inositol <=> 1-Keto-D-chiro-inositol. 1D-chiro-Inositol + NAD+ <=> 1-Keto-D-chiro-inositol + NADH + H+ (R09951, EC 1.1.1.369). Catalysed by myo-inositol 2-dehydrogenase / D-chiro-inositol 1-dehydrogenase: R2B38_37705.
